Lipopolysaccharide Biosynthesis / Recycling in an organism or community that the file does not name
Subsystem of fbc_iIA409_20Z (3) (DinaSarsam25/BIOL668-broken-and-fixed-codes_spring-25-), a genome-scale metabolic model of an organism or community that the file does not name. It holds 12 reactions and 13 genes.
The model file names no subsystems; reactions are grouped by the subsystem or pathway that their identifiers have in BiGG, VMH, KEGG or MetaCyc, so a group may be only a fragment of its pathway.

- H2O + phosphoenolpyruvate + D-arabinose 5-phosphate -> phosphate + 3-deoxy-D-manno-octulosonate 8-phosphate in the cytosol. 2-dehydro-3-deoxyphosphooctonate aldolase (EC 2.5.1.55), encoded by MEALZ_1362 or MEALZ_1461.
- H2O + 3-deoxy-D-manno-octulosonate 8-phosphate -> phosphate + 3-deoxy-D-manno-octulosonate in the cytosol. 3-deoxy-manno-octulosonate-8-phosphatase (EC 3.1.3.45), encoded by MEALZ_0645.
- CTP + 3-deoxy-D-manno-octulosonate -> diphosphate + CMP-3-deoxy-D-manno-octulosonate in the cytosol. 3-deoxy-manno-octulosonate cytidylyltransferase (EC 2.7.7.38), encoded by MEALZ_1558.
- CMP-3-deoxy-D-manno-octulosonate + lipid IVA -> H+ + alpha-Kdo-(2->6)-lipid IVA + CMP in the cytosol. 3-deoxy-D-manno-octulosonic acid transferase (EC 2.4.99.12), encoded by MEALZ_3070.
- CMP-3-deoxy-D-manno-octulosonate + alpha-Kdo-(2->6)-lipid IVA -> CMP + alpha-Kdo-(2->4)-alpha-Kdo-(2->6)-lipid IVA in the cytosol. 3-deoxy-D-manno-octulosonic acid transferase 2 (EC 2.4.99.13), encoded by MEALZ_3070.
- a dodecanoyl-[acp] + alpha-Kdo-(2->4)-alpha-Kdo-(2->6)-lipid IVA -> (KDO)2-(lauroyl)-lipid IVA + a holo-[acyl-carrier protein] in the cytosol. endotoxin synthesis (lauroyl transferase) (EC 2.3.1.241), encoded by MEALZ_2521 or MEALZ_3629.
- (KDO)2-(lauroyl)-lipid IVA + a myristoyl-[acp] -> a holo-[acyl-carrier protein] + Kdo2-lipid A in the cytosol. endotoxin synthesis (myristoyl transferase), encoded by MEALZ_2521 or MEALZ_3629.
- UDP-N-acetyl-alpha-D-glucosamine + an (3R)-3-hydroxymyristoyl-[acp] -> a holo-[acyl-carrier protein] + UDP-3-O-[(3R)-3-hydroxymyristoyl]-N-acetyl-alpha-D-glucosamine in the cytosol. udp-n-acetylglucosamine acyltransferase (EC 2.3.1.129), encoded by MEALZ_0762 or MEALZ_3123.
- H2O + UDP-3-O-[(3R)-3-hydroxymyristoyl]-N-acetyl-alpha-D-glucosamine -> acetate + UDP-3-O-(3-hydroxymyristoyl)-alpha-D-glucosamine in the cytosol. udp-3-o-acetylglucosamine deacetylase (EC 3.5.1.108), encoded by MEALZ_3594.
- an (3R)-3-hydroxymyristoyl-[acp] + UDP-3-O-(3-hydroxymyristoyl)-alpha-D-glucosamine -> H+ + a holo-[acyl-carrier protein] + UDP-2,3-bis[O-(3R)-3-hydroxymyristoyl]-alpha-D-glucosamine in the cytosol. udp-3-o-(3-hydroxymyristoyl)glucosamine acyltransferase (EC 2.3.1.191), encoded by MEALZ_3200.
- UDP-2,3-bis[O-(3R)-3-hydroxymyristoyl]-alpha-D-glucosamine + 2,3-bis[(3R)-3-hydroxymyristoyl]-alpha-D-glucosaminyl 1-phosphate -> H+ + UDP + lipid A disaccharide in the cytosol. lipid-a-disaccharide synthase (EC 2.4.1.182), encoded by MEALZ_2849.
- ATP + lipid A disaccharide -> H+ + ADP + lipid IVA in the cytosol. tetraacyldisaccharide 4'kinase (EC 2.7.1.130), encoded by MEALZ_1556.

Genes: MEALZ_1362, MEALZ_1461, MEALZ_0645, MEALZ_1558, MEALZ_1556, MEALZ_3070, MEALZ_2521, MEALZ_3629, MEALZ_0762, MEALZ_3123, MEALZ_3594, MEALZ_3200, MEALZ_2849